# Cardiolipin Biosynthesis CL(10:0/i-14:0/i-15:0/a-25:0) (SMP0181278, PW182970)

Organism: Homo sapiens
Category: Metabolic

## Summary
Cardiolipin (CL) is an important component of the inner mitochondrial membrane where it constitutes about 20% of the total lipid composition. It is essential for the optimal function of numerous enzymes that are involved in mitochondrial energy metabolism (Wikipedia). Cardiolipin biosynthesis occurs mainly in the mitochondria, but there also exists an alternative synthesis route for CDP-diacylglycerol that takes place in the endoplasmic reticulum. This second route may supplement this pathway. All membrane-localized enzymes are coloured dark green in the image. First, dihydroxyacetone phosphate (or glycerone phosphate) from glycolysis is used by the cytosolic enzyme glycerol-3-phosphate dehydrogenase [NAD(+)] to synthesize sn-glycerol 3-phosphate. Second, the mitochondrial outer membrane enzyme glycerol-3-phosphate acyltransferase esterifies an acyl-group to the sn-1 position of sn-glycerol 3-phosphate to form 1-acyl-sn-glycerol 3-phosphate (lysophosphatidic acid or LPA). Third, the enzyme 1-acyl-sn-glycerol-3-phosphate acyltransferase converts LPA into phosphatidic acid (PA or 1,2-diacyl-sn-glycerol 3-phosphate) by esterifying an acyl-group to the sn-2 position of the glycerol backbone. PA is then transferred to the inner mitochondrial membrane to continue cardiolipin synthesis. Fourth, magnesium-dependent phosphatidate cytidylyltransferase catalyzes the conversion of PA into CDP-diacylglycerol. Fifth, CDP-diacylglycerol--glycerol-3-phosphate 3-phosphatidyltransferase synthesizes phosphatidylglycerophosphate (PGP). Sixth, phosphatidylglycerophosphatase and protein-tyrosine phosphatase dephosphorylates PGP to form phosphatidylglycerol (PG). Last, cardiolipin synthase catalyzes the synthesis of cardiolipin by transferring a phosphatidyl group from a second CDP-diacylglycerol to PG. It requires a divalent metal cation cofactor.

## Reactions among these elements
1. Dihydroxyacetone phosphate + NADH => Glycerol 3-phosphate + NAD; enzyme: Glycerol-3-phosphate dehydrogenase [NAD(+)], cytoplasmic (GPD1)
2. Decanoyl-CoA + Glycerol 3-phosphate => Coenzyme A + LysoPA(10:0/0:0); enzyme: Glycerol-3-phosphate acyltransferase (GPAM), glycerol-3-phosphate acyltransferase
3. LysoPA(10:0/0:0) + Isotetradecanoyl-CoA => Coenzyme A + PA(10:0/i-14:0); enzyme: 1-Acyl-sn-glycerol-3-phosphate acyltransferase epsilon

## Proteins
Glycerol-3-phosphate dehydrogenase [NAD(+)], cytoplasmic (GPD1, P21695); 1-Acyl-sn-glycerol-3-phosphate acyltransferase epsilon (AGPAT5, Q9NUQ2); Phosphatidate cytidylyltransferase 2 (CDS2, O95674); CDP-diacylglycerol--glycerol-3-phosphate 3-phosphatidyltransferase, mitochondrial (PGS1, Q32NB8); Phosphatidylglycerophosphatase and protein-tyrosine phosphatase 1 (PTPMT1, Q8WUK0); Cardiolipin synthase (CRLS1, Q9UJA2); Glycerol-3-phosphate acyltransferase

## Genes in the diagram
GPAM

## Metabolites
CDP-DG(i-15:0/a-25:0); Coenzyme A; Cytidine monophosphate; Cytidine triphosphate; Decanoyl-CoA; Dihydroxyacetone phosphate; Glycerol 3-phosphate; Hydrogen Ion; Isotetradecanoyl-CoA; LysoPA(10:0/0:0); NAD; NADH; PA(10:0/i-14:0); PG(16:0/16:0); Phosphate; Pyrophosphate; Water

## References
PMID 16678169, PMID 21173190, PMID 22409430, PMID 18238778, PMID 16460752, PMID 24549054, PMID 7772607, PMID 14702039, PMID 17974005